De Novo Triacylglycerol Biosynthesis TG(18:0/14:0/22:0) (SMP0018245, PW019120)

Organism: Homo sapiens
Category: Metabolite Pathway / Metabolic

Description:
A triglyceride (TG, triacylglycerol, TAG, or triacylglyceride) is an ester derived from glycerol and three fatty acids. Triglycerides are the main constituents of body fat in humans and other animals, as well as vegetable fat. They are also present in the blood to enable the bidirectional transference of adipose fat and blood glucose from the liver, and are a major component of human skin oils. (Wikipedia) De novo biosynthesis of triglycerides is also known as the phosphatidic acid pathway, and it is mainly associated with the liver and adipose tissue. All membrane-localized enzymes are coloured dark green in the image. First, dihydroxyacetone phosphate (or glycerone phosphate) from glycolysis is used by the cytosolic enzyme glycerol-3-phosphate dehydrogenase [NAD(+)] to synthesize sn-glycerol 3-phosphate. Second, the mitochondrial outer membrane enzyme glycerol-3-phosphate acyltransferase esterifies an acyl-group to the sn-1 position of sn-glycerol 3-phosphate to form 1-acyl-sn-glycerol 3-phosphate (lysophosphatidic acid or LPA). The next three steps are localized to the endoplasmic reticulum membrane. The enzyme 1-acyl-sn-glycerol-3-phosphate acyltransferase converts LPA into phosphatidic acid (1,2-diacyl-sn-glycerol 3-phosphate) by esterifying an acyl-group to the sn-2 position of the glycerol backbone. Next, magnesium-dependent phosphatidate phosphatase catalyzes the conversion of phosphatidic acid into diacylglycerol. Last, the enzyme diacylglycerol O-acyltransferase synthesizes triacylglycerol from diacylglycerol and a fatty acyl-CoA.

Proteins:
1-acyl-sn-glycerol-3-phosphate acyltransferase alpha (AGPAT1, Q99943); Diacylglycerol O-acyltransferase 1 (DGAT1, O75907); Glycerol-3-phosphate acyltransferase 1, mitochondrial (GPAM, Q9HCL2); Glycerol-3-phosphate dehydrogenase [NAD(+)], cytoplasmic (GPD1, P21695); Phosphatidate phosphatase LPIN1 (LPIN1, Q14693)

Metabolites:
Coenzyme A; DG(18:0/14:0/0:0); Dihydroxyacetone phosphate; Docosanoyl-CoA; Glycerol 3-phosphate; Hydrogen Ion; LPA(18:0/0:0); NAD; NADH; PA(18:0/14:0); Phosphate; Stearoyl-CoA; TG(18:0/14:0/22:0); Tetradecanoyl-CoA; Water

Reactions and transport:
1. NADH + Dihydroxyacetone phosphate + Hydrogen Ion => NAD + Glycerol 3-phosphate; catalysed by Glycerol-3-phosphate dehydrogenase [NAD(+)], cytoplasmic (GPD1)
2. Stearoyl-CoA + Glycerol 3-phosphate => Coenzyme A + LPA(18:0/0:0); catalysed by Glycerol-3-phosphate acyltransferase 1, mitochondrial (GPAM)
3. LPA(18:0/0:0) + Tetradecanoyl-CoA => Coenzyme A + PA(18:0/14:0); catalysed by 1-acyl-sn-glycerol-3-phosphate acyltransferase alpha (AGPAT1)
4. Water + PA(18:0/14:0) => DG(18:0/14:0/0:0) + Phosphate; catalysed by Phosphatidate phosphatase LPIN1 (LPIN1)
5. Docosanoyl-CoA + DG(18:0/14:0/0:0) => Coenzyme A + TG(18:0/14:0/22:0); catalysed by Diacylglycerol O-acyltransferase 1 (DGAT1)

Linked pathways:
Glycolysis via Dihydroxyacetone phosphate

References:
PMID 18238778, PMID 21873652, PMID 16214399, PMID 8944226, PMID 24549054, PMID 7772607, PMID 14702039, PMID 17974005